One subsystem of 230658.4 (emmamglass/ProbioticsAndWomensHealth), a genome-scale metabolic model of Paraeggerthella hongkongensis: 20 reactions and 3 genes.
The model file names no subsystems; reactions are grouped by the subsystem or pathway that their identifiers have in BiGG, VMH, KEGG or MetaCyc, so a group may be only a fragment of its pathway.
Identifiers like ele:Elen_2478 are KEGG genes, often of other species, which seem to stand in for this genome's matching genes.

1. Trichloroethanol:NAD+ oxidoreductase, EC 1.1.1.1
   Chloral hydrate + NADH + H+ <=> Trichloroethanol + H2O + NAD  (cytosol)
   Genes: ele:Elen_2478 or bfr:BF1290

2. glutathione-S-transferase, EC 2.5.1.18
   2,3-Epoxyaflatoxin B1 + GSH <=> Aflatoxin B1exo-8,9-epoxide-GSH  (cytosol)
   Genes: mar:MAE_15850

3. 1,1-Dichloroethylene-Epoxide:Glutathione S-(Chloroepoxyethyl)Transferase [2-(S-Glutathionyl)Acetyl-Chloride-Forming], EC 2.5.1.18
   2,2-Dichlorooxirane + GSH <=> 2-(S-Glutathionyl)acetyl chloride + Cl- + H+  (cytosol)
   Genes: mar:MAE_15850

4. Trichloroethene:Glutathione S-(1,2-Dichlorovinyl)Transferase, EC 2.5.1.18
   TCE + GSH <=> DCVG + H+ + Cl-  (cytosol)
   Genes: mar:MAE_15850

5. 2-(S-Glutathionyl)Acetyl-Chloride:Glutathione 2-(S-Glutathionyl)Acetyltransferase, EC 2.5.1.18
   GSH + 2-(S-Glutathionyl)acetyl chloride <=> 2-(S-Glutathionyl)acetyl glutathione + H+ + Cl-  (cytosol)
   Genes: mar:MAE_15850

6. Chloroacetyl-Chloride:Glutathione S-Chloroacetyltransferase, EC 2.5.1.18
   Chloroacetyl chloride + GSH <=> S-(2-Chloroacetyl)glutathione + H+ + Cl-  (cytosol)
   Genes: mar:MAE_15850

7. 1-Nitro-5-Hydroxy-6-Glutathionyl-5,6-Dihydronaphthalene Glutathione-Lyase (Epoxide-Forming), EC 2.5.1.18
   1-Nitronaphthalene-5,6-oxide + GSH <=> 1-Nitro-5-hydroxy-6-glutathionyl-5,6-dihydronaphthalene  (cytosol)
   Genes: mar:MAE_15850

8. 1-Nitro-7-Hydroxy-8-Glutathionyl-7,8-Dihydronaphthalene Glutathione-Lyase (Epoxide-Forming), EC 2.5.1.18
   1-Nitronaphthalene-7,8-oxide + GSH <=> 1-Nitro-7-hydroxy-8-glutathionyl-7,8-dihydronaphthalene  (cytosol)
   Genes: mar:MAE_15850

9. 2,3-Dihydro-2-S-Glutathionyl-3-Hydroxy Bromobenzene Glutathione-Lyase (Epoxide-Forming), EC 2.5.1.18
   Bromobenzene-2,3-oxide + GSH <=> 2,3-Dihydro-2-S-glutathionyl-3-hydroxy bromobenzene  (cytosol)
   Genes: mar:MAE_15850

10. 7,8-dihydro-7-hydroxy-8-S-glutathionyl-benzo[a]pyrene hydrolase, EC 2.5.1.18
   Benzo[a]pyrene-cis-7,8-dihydrodiol + GSH <=> 7,8-Dihydro-7-hydroxy-8-S-glutathionyl-benzo[a]pyrene + H2O  (cytosol)
   Genes: mar:MAE_15850

11. (1S)-Hydroxy-(2S)-Glutathionyl-1,2-Dihydronaphthalene Glutathione-Lyase (Epoxide-Forming), EC 2.5.1.18
   (1S,2R)-Naphthalene epoxide + GSH <=> (1S)-Hydroxy-(2S)-glutathionyl-1,2-dihydronaphthalene  (cytosol)
   Genes: mar:MAE_15850

12. S-(2,2-Dichloro-1-Hydroxy)Ethyl-Glutathione 2,2-Dichloroacetaldehyde-Lyase (Glutathione-Forming), EC 2.5.1.18
   2,2-Dichloroacetaldehyde + GSH <=> S-(2,2-Dichloro-1-hydroxy)ethyl glutathione  (cytosol)
   Genes: mar:MAE_15850

13. 4,5-Dihydro-4-Hydroxy-5-S-Glutathionyl-Benzo[A]Pyrene Glutathione-Lyase (Epoxide-Forming), EC 2.5.1.18
   Benzo[a]pyrene-4,5-oxide + GSH <=> 4,5-Dihydro-4-hydroxy-5-S-glutathionyl-benzo[a]pyrene  (cytosol)
   Genes: mar:MAE_15850

14. 2-Bromoacetaldehyde:Glutathione S-(Formylmethyl)Transferase, EC 2.5.1.18
   2-Bromoacetaldehyde + GSH <=> HBr + S-(Formylmethyl)glutathione + H+  (cytosol)
   Genes: mar:MAE_15850

15. 1,2-Dibromoethane:Glutathione Ethylenetransferase, EC 2.5.1.18
   1,2-Dibromoethane + GSH <=> Glutathione episulfonium ion + H+ + 2 HBr  (cytosol)
   Genes: mar:MAE_15850

16. (1R)-Glutathionyl-(2R)-Hydroxy-1,2-Dihydronaphthalene Glutathione-Lyase (Epoxide-Forming), EC 2.5.1.18
   GSH + (1S,2R)-Naphthalene epoxide <=> (1R)-Glutathionyl-(2R)-hydroxy-1,2-dihydronaphthalene  (cytosol)
   Genes: mar:MAE_15850

17. 3,4-Dihydro-3-Hydroxy-4-S-Glutathionyl Bromobenzene Glutathione-Lyase (Epoxide-Forming), EC 2.5.1.18
   Bromobenzene-3,4-oxide + GSH <=> 3,4-Dihydro-3-hydroxy-4-S-glutathionyl bromobenzene  (cytosol)
   Genes: mar:MAE_15850

18. 1-Nitro-5-Glutathionyl-6-Hydroxy-5,6-Dihydronaphthalene Glutathione-Lyase (Epoxide-Forming), EC 2.5.1.18
   GSH + 1-Nitronaphthalene-5,6-oxide <=> 1-Nitro-5-glutathionyl-6-hydroxy-5,6-dihydronaphthalene  (cytosol)
   Genes: mar:MAE_15850

19. (1R)-Hydroxy-(2R)-Glutathionyl-1,2-Dihydronaphthalene Glutathione-Lyase (Epoxide-Forming), EC 2.5.1.18
   (1R,2S)-Naphthalene epoxide + GSH <=> (1R)-Hydroxy-(2R)-glutathionyl-1,2-dihydronaphthalene  (cytosol)
   Genes: mar:MAE_15850

20. 1-Nitro-7-Glutathionyl-8-Hydroxy-7,8-Dihydronaphthalene Glutathione-Lyase (Epoxide-Forming), EC 2.5.1.18
   GSH + 1-Nitronaphthalene-7,8-oxide <=> 1-Nitro-7-glutathionyl-8-hydroxy-7,8-dihydronaphthalene  (cytosol)
   Genes: mar:MAE_15850

Subsystem: Metabolism of xenobiotics by cytochrome P450